bin_024 (David-Lee86/min-com-choc): pyrimidine deoxyribonucleotides de novo biosynthesis III
Organism: an organism or community that the file does not name
9 reactions and 9 genes.

1. UDPREDUCT-RXN
   UDP + a reduced thioredoxin → dUDP + an oxidized thioredoxin + H2O  (cytosol)
   Genes: (bin_024_contig14_571_2424_+) or (bin_024_contig66_1483_2997_-)

2. ATP:nucleoside-diphosphate phosphatransferase (DUDPKIN-RXN)
   ATP + dUDP → ADP + dUTP  (cytosol)
   Genes: bin_024_contig58_14290_14712_+

3. dUTP nucleotidohydrolase (DUTP-PYROP-RXN)
   dUTP + H2O → H+ + dUMP + diphosphate  (cytosol)
   Genes: (bin_024_contig59_13024_13989_+) or (bin_024_contig1_60329_60934_-) or (bin_024_contig1_60150_60428_-)

4. 5,10-methylenetetrahydrofolate,FADH2:dUMP C-methyltransferase (RXN-8850)
   dUMP + a 5,10-methylenetetrahydrofolate + NADPH + H+ → dTMP + a tetrahydrofolate + NADP+  (cytosol)
   Genes: (bin_024_contig59_33602_34579_-) or (bin_024_contig1_35544_36158_+) or (bin_024_contig1_36137_36835_+)

5. ATP:dTMP phosphotransferase (DTMPKI-RXN)
   ATP + dTMP → ADP + dTDP  (cytosol)

6. ATP:nucleoside-diphosphate phosphatransferase (DTDPKIN-RXN)
   ATP + dTDP → ADP + dTTP  (cytosol)
   Genes: bin_024_contig58_14290_14712_+

7. CTP diphosphohydrolase (RXN-12195)
   H2O + CTP → H+ + phosphate + CDP  (cytosol)

8. CDPREDUCT-RXN
   CDP + a reduced thioredoxin → dCDP + an oxidized thioredoxin + H2O  (cytosol)
   Genes: (bin_024_contig14_571_2424_+) or (bin_024_contig66_1483_2997_-)

9. ATP:nucleoside-diphosphate phosphatransferase (DCDPKIN-RXN)
   ATP + dCDP → ADP + dCTP  (cytosol)
   Genes: bin_024_contig58_14290_14712_+